A KEGG organism pathway
Organism: Rickettsia rickettsii Hino (Prokaryotes > Bacteria > Alphaproteobacteria > Rickettsia)
Derived from the reference map by orthology, which does not show that the pathway is active here.

Reactions
Acyl-carrier protein + Long-chain fatty acid <=> Long-chain acyl-[acyl-carrier protein]. ATP + Long-chain fatty acid + Acyl-carrier protein <=> AMP + Diphosphate + Long-chain acyl-[acyl-carrier protein] (R01406, EC 6.2.1.20). Catalysed by acyl-[acyl-carrier-protein]-phospholipid O-acyltransferase / long-chain-fatty-acid--[acyl-carrier-protein] ligase: RPJ_05290.

This pathway is Fatty acid degradation - Rickettsia rickettsii Hino.
KEGG pathway rrn00071
Class: Metabolism > Lipid metabolism
